Murein Biosynthesis in an organism or community that the file does not name
Subsystem of SRR9220031.asm1 (Gibbons-Lab/2021_microbiome_course_data), a genome-scale metabolic model of an organism or community that the file does not name. It holds 5 reactions and 4 genes.
The model file names no subsystems; reactions are grouped by the subsystem or pathway that their identifiers have in BiGG, VMH, KEGG or MetaCyc, so a group may be only a fragment of its pathway.

1. Murein D,D-carboxypeptidase (murein5p3p) (periplasm), EC 3.4.16.4
   H2O + Two linked disacharide pentapeptide and tripeptide murein units (uncrosslinked, middle of chain) -> D-Alanine + Two linked disacharide tetrapeptide and tripeptide murein units (uncrosslinked, middle of chain)  (periplasm)
   MetaNetX MNXR143209

2. Murein polymerizing transglycosylase
   2 Undecaprenyl-diphospho-N-acetylmuramoyl-(N-acetylglucosamine)-L-ala-D-glu-meso-2,6-diaminopimeloyl-D-ala-D-ala [cytosol] -> 2 H+ [cytosol] + Two linked disacharide pentapeptide murein units (uncrosslinked, middle of chain) [periplasm] + 2 Undecaprenyl diphosphate [cytosol]
   Genes: k141_41_19 or k141_41_24 or k141_97_36 or (k141_41_19 and k141_97_36)
   MetaNetX MNXR143249

3. Murein crosslinking transpeptidase 1A:(A2pm->D-ala) (periplasm)
   Two linked disacharide pentapeptide murein units (uncrosslinked, middle of chain) -> D-Alanine + Two disacharide linked murein units, pentapeptide crosslinked tetrapeptide (A2pm->D-ala) (middle of chain)  (periplasm)
   Genes: k141_107_17 or k141_41_24 or k141_97_36 or (k141_107_17 and k141_41_24)
   MetaNetX MNXR101426

4. Murein L,D-carboxypeptidase (murein5px4p) (periplasm), EC 3.4.17.13
   H2O + Two disacharide linked murein units, pentapeptide crosslinked tetrapeptide (A2pm->D-ala) (middle of chain) -> D-Alanyl-D-alanine + Two disacharide linked murein units, tripeptide crosslinked tetrapeptide (A2pm->D-ala) (middle of chain)  (periplasm)
   MetaNetX MNXR143237

5. Murein crosslinking transpeptidase 1B:(A2pm->A2pm) (periplasm)
   Two linked disacharide pentapeptide murein units (uncrosslinked, middle of chain) -> D-Alanyl-D-alanine + Two disacharide linked murein units, pentapeptide corsslinked tripeptide (A2pm->A2pm) (middle of chain)  (periplasm)
   Genes: k141_97_36
   MetaNetX MNXR143204